MetaCyc:2-carboxy-1,4-naphthoquinol biosynthesis in an organism or community that the file does not name
Subsystem of Model Exported from COBRA Toolbox (emilpaulitz/PCM), a genome-scale metabolic model of an organism or community that the file does not name. It holds 7 reactions and 4 genes.

reaction | equation | compartment | EC | gene rule | PMID
chorismate hydroxymutase | 2 H+, proton + Chorismate ⇌ Isochorismate | chloroplast | 5.4.4.2 | At1g18870 or At1g74710 | -
2-succinyl-5-enolpyruvyl-6-hydroxy-3-cyclohexene-1-carboxylate synthase | alpha-Ketoglutarate, 2-Oxoglutarate + 2 H+, proton + Isochorismate → CO2, carbon dioxide + 2-Succinyl-5-enolpyruvyl-6-hydroxy-3-cyclohexene-1-carboxylate | chloroplast | 2.2.1.9 | At1g68890/At1g68900 | -
2-succinyl-6-hydroxy-2,4-cyclohexadiene-1-carboxylate synthase | 2-Succinyl-5-enolpyruvyl-6-hydroxy-3-cyclohexene-1-carboxylate → Pyruvate + H+, proton + (1R,6R)-6-Hydroxy-2-succinylcyclohexa-2,4-diene-1-carboxylate | chloroplast | 4.2.99.20 | At1g68890/At1g68900 | -
O-succinylbenzoate:CoA ligase (AMP-forming) | Adenosine 5-triphosphate + CoA + 3 H+, proton + 2-Succinylbenzoate → Diphosphate, Pyrophosphate + Adenosine 5-monophosphate + 2-Succinylbenzoyl-CoA | chloroplast | 6.2.1.26 | At1g30520 | -
4-(2-carboxyphenyl)-4-oxobutanoyl-CoA dehydratase (cyclizing) | 2-Succinylbenzoyl-CoA → H2O, water + 1,4-Dihydroxy-2-naphthoyl-CoA | chloroplast | 4.1.3.36 | - | -
1,4-dihydroxy-2-naphthoyl-CoA hydrolase | H2O, water + 1,4-Dihydroxy-2-naphthoyl-CoA ⇌ CoA + 4 H+, proton + 1,4-Dihydroxy-2-naphthoate | chloroplast | 3.1.2.28 | - | -
(1R,6R)-6-hydroxy-2-succinylcyclohexa-2,4-diene-1-carboxylate hydrolyase (2-succinylbenzoate-forming) | (1R,6R)-6-Hydroxy-2-succinylcyclohexa-2,4-diene-1-carboxylate → H2O, water + 2-Succinylbenzoate | chloroplast | 4.2.1.113 | At1g68890/At1g68900 | -

Genes: At1g18870, At1g74710, At1g68890/At1g68900, At1g30520